Organism: Escherichia coli
Category: Metabolic

Summary:
Phospholipids are membrane components in E. coli. The major phospholipids of E. coli are phosphatidylethanolamine, phosphatidylglycerol and cardiolipin. All phospholipids contain sn-glycerol-3-phosphate esterified with fatty acids at the sn-1 and sn-2 positions. The reaction starts from a glycerone phosphate (dihydroxyacetone phosphate) produced in glycolysis. The glycerone phosphate is transformed to a sn-glycerol 3-phosphate (glycerol 3 phosphate) by NADPH driven glycerol-3-phosphate dehydrogenase. Sn-glycerol 3-phosphate is transformed to a 1-acyl-sn-glycerol 3-phosphate(1-oleyl-2-lyso-phosphatidate , 1-palmitoylglycerol 3-phosphate , 1-stearoyl-sn-glycerol 3-phosphate). This can be achieve by a sn-glycerol-3-phosphate 1-0-acyltransferase that interacts either with a long-chain acyl-CoA or with an acyl-[acp]. The 1-acyl-sn-glycerol 3-phosphate is transformed into a 1,2-diacyl-sn-glycerol 3-phosphate through a 1-acylglycerol-3-phosphate O-acyltransferase. This compound is then converted into a CPD-diacylglycerol through a CTP (phosphatidate cytididyltransferase. CPD-diacylglycerol can be transformed either to a L-1-phosphatidylserine or a L-1-phosphatidylglycerol-phosphate through a phosphatidylserine synthase or a phosphatidylglycerophosphate synthase respectively. The L-1-phosphatidylserine transforms into L-1-phosphatidylethanolamine through a phosphatidylserine decarboxylase, o the other hand L-1-phosphatidylglycerol-phosphate gets transformed into a L-1-phosphatidyl-glycerol through a phosphatidylglycerophosphatase. These 2 products combines produce a cardiolipin and a ethanolamine. The L-1 phosphatidyl-glycerol can also interact with cardiolipin synthase resulting in a glycerol and a cardiolipin.

Reactions among these elements:
1. Dihydroxyacetone phosphate + Hydrogen Ion + NADPH => NADP + Glycerol 3-phosphate; enzyme: glycerol-3-phosphate dehydrogenase (aerobic) (gpsA)
2. Pentadecanoyl-CoA + Glycerol 3-phosphate => Coenzyme A + LysoPA(15:0/0:0); enzyme: Glycerol-3-phosphate acyltransferase, glycerol-3-phosphate acyltransferase (plsB)

Proteins:
Glycerol-3-phosphate dehydrogenase [NAD(P)+] (gpsA, P0A6S7); Glycerol-3-phosphate acyltransferase (plsB, P0A7A7); 1-acyl-sn-glycerol-3-phosphate acyltransferase (plsC, P26647); Phosphatidate cytidylyltransferase (cdsA, P0ABG1); CDP-diacylglycerol--serine O-phosphatidyltransferase (pssA, P23830); Phosphatidylserine decarboxylase proenzyme (psd, P0A8K1); CDP-diacylglycerol--glycerol-3-phosphate 3-phosphatidyltransferase (pgsA, P0ABF8); Phosphatidylglycerophosphatase B (pgpB, P0A924); Phosphatidylglycerophosphatase A (pgpA, P18200); Cardiolipin synthase C (clsC, P75919)

Metabolites:
Carbon dioxide; CDP-DG(15:0/24:1(9Z)); Coenzyme A; Cytidine monophosphate; Cytidine triphosphate; DG(15:0/24:1(9Z)/0:0); Dihydroxyacetone phosphate; Ethanolamine; Glycerol 3-phosphate; Hydrogen Ion; L-Serine; LysoPA(15:0/0:0); NADP; NADPH; Pentadecanoyl-CoA; PG(15:0/24:1(9Z)); PGP(15:0/24:1(9Z)); Phosphate; Pyrophosphate; Water

References:
PMID 26443744

Pathway: Phospholipid Biosynthesis CL(15:0/24:1(9Z)/15:0/24:1(9Z)) (PW755144)